GCF_022693625.1 (pascalaldo/bigg_models_data): Transport, extracellular
Organism: an organism or community that the file does not name
30 reactions and 52 genes.
The model file names no subsystems; reactions are grouped by the subsystem or pathway that their identifiers have in BiGG, VMH, KEGG or MetaCyc, so a group may be only a fragment of its pathway.

1. Acetaldehyde reversible transport (ACALDt)
   Acetaldehyde [extracellular space] <-> Acetaldehyde [cytosol]
   Genes: none (spontaneous)

2. N-acetyl-D-mannosamine transport via PTS (ACMANApts)
   N-Acetyl-D-mannosamine [extracellular space] + Phosphoenolpyruvate [cytosol] -> N-Acetyl-D-mannosamine 6-phosphate [cytosol] + Pyruvate [cytosol]
   Genes: CLOINNGCF_022693625_22855 or (CLOINNGCF_022693625_10900 and CLOINNGCF_022693625_22300)

3. L alanine reversible transport via proton symport (ALAt2r)
   L-Alanine [extracellular space] + H+ [extracellular space] -> L-Alanine [cytosol] + H+ [cytosol]
   Genes: CLOINNGCF_022693625_04155 or CLOINNGCF_022693625_14395

4. Alanine-Sodium symporter (ALAt4)
   L-Alanine [extracellular space] + Sodium [extracellular space] -> L-Alanine [cytosol] + Sodium [cytosol]
   Genes: CLOINNGCF_022693625_04155 or CLOINNGCF_022693625_14395

5. Biotin uptake (BTNt2i)
   Biotin [extracellular space] + H+ [extracellular space] -> Biotin [cytosol] + H+ [cytosol]
   Genes: CLOINNGCF_022693625_17550

6. Benzoate transport (diffusion) (BZt)
   Benzoate [extracellular space] <-> Benzoate [cytosol]
   Genes: none (spontaneous)

7. CO2 transporter via diffusion (CO2t)
   CO2 [extracellular space] <-> CO2 [cytosol]
   Genes: none (spontaneous)

8. Deoxycytidine transport in via proton symport (DCYTt2)
   Deoxycytidine [extracellular space] + H+ [extracellular space] -> Deoxycytidine [cytosol] + H+ [cytosol]

9. Deoxyribose transport via ABC system (DRIBabc)
   ATP [cytosol] + Deoxyribose [extracellular space] + H2O [cytosol] -> ADP [cytosol] + Deoxyribose [cytosol] + H+ [cytosol] + Phosphate [cytosol]
   Genes: CLOINNGCF_022693625_14750 and CLOINNGCF_022693625_21650

10. Iron  II  transport (FE2t)
   Fe2+ [extracellular space] -> Fe2+ [cytosol]
   Genes: CLOINNGCF_022693625_01000 or CLOINNGCF_022693625_04140 or CLOINNGCF_022693625_10050 or CLOINNGCF_022693625_10195 or CLOINNGCF_022693625_14025 or CLOINNGCF_022693625_14030 or CLOINNGCF_022693625_22815 or CLOINNGCF_022693625_22820 or CLOINNGCF_022693625_22825

11. Fructose transport via PEP:Pyr PTS (f6p generating) (FRUpts2)
   D-Fructose [extracellular space] + Phosphoenolpyruvate [cytosol] -> D-Fructose 6-phosphate [cytosol] + Pyruvate [cytosol]
   Genes: CLOINNGCF_022693625_13680 or (CLOINNGCF_022693625_14675 and CLOINNGCF_022693625_14680) or (CLOINNGCF_022693625_19605 and CLOINNGCF_022693625_19610) or (CLOINNGCF_022693625_00950 and CLOINNGCF_022693625_16845 and CLOINNGCF_022693625_17400) or (CLOINNGCF_022693625_01690 and CLOINNGCF_022693625_09020 and CLOINNGCF_022693625_17845) or (CLOINNGCF_022693625_01950 and CLOINNGCF_022693625_01955 and CLOINNGCF_022693625_19945 and CLOINNGCF_022693625_19955) or (CLOINNGCF_022693625_03350 and CLOINNGCF_022693625_17075 and CLOINNGCF_022693625_20045 and CLOINNGCF_022693625_22105) or (CLOINNGCF_022693625_22935 and CLOINNGCF_022693625_22945 and CLOINNGCF_022693625_22950 and CLOINNGCF_022693625_22955)

12. Glycine reversible transport via proton symport (GLYt2r)
   Glycine [extracellular space] + H+ [extracellular space] -> Glycine [cytosol] + H+ [cytosol]
   Genes: CLOINNGCF_022693625_04155

13. Guanine transport (GUAt)
   Guanine [extracellular space] <-> Guanine [cytosol]
   Genes: CLOINNGCF_022693625_08325

14. Guanine reversible transport via proton symport (GUAt2r)
   Guanine [extracellular space] + H+ [extracellular space] -> Guanine [cytosol] + H+ [cytosol]
   Genes: CLOINNGCF_022693625_04250

15. H2O transport via diffusion (H2Ot)
   H2O [extracellular space] <-> H2O [cytosol]
   Genes: none (spontaneous)

16. Hypoxanthine reversible transport via proton symport (HXANt2r)
   H+ [extracellular space] + Hypoxanthine [extracellular space] -> H+ [cytosol] + Hypoxanthine [cytosol]
   Genes: CLOINNGCF_022693625_04250

17. Potassium reversible transport  via proton symport (Kt2r)
   H+ [extracellular space] + Potassium [extracellular space] -> H+ [cytosol] + Potassium [cytosol]
   Genes: CLOINNGCF_022693625_11485

18. Maltose transport in via proton symport (MALTt2)
   H+ [extracellular space] + Maltose [extracellular space] -> H+ [cytosol] + Maltose [cytosol]
   Genes: CLOINNGCF_022693625_15650

19. D mannose transport in via proton symport (MANt2)
   H+ [extracellular space] + D-Mannose [extracellular space] -> H+ [cytosol] + D-Mannose [cytosol]
   Genes: CLOINNGCF_022693625_15650

20. Sodium proton antiporter  HNA is 11 (NAt3_1)
   H+ [extracellular space] + Sodium [cytosol] -> H+ [cytosol] + Sodium [extracellular space]
   Genes: CLOINNGCF_022693625_04730

21. Ammonia reversible transport (NH4t)
   Ammonium [extracellular space] <-> Ammonium [cytosol]
   Genes: CLOINNGCF_022693625_21460

22. Heme transport (PHEMEt)
   Protoheme [extracellular space] <-> Protoheme [cytosol]
   Genes: CLOINNGCF_022693625_10605

23. Spermidine transport in via proton antiport (SPMDt3i)
   H+ [extracellular space] + Spermidine [cytosol] -> H+ [cytosol] + Spermidine [extracellular space]
   Genes: CLOINNGCF_022693625_08485

24. Sucrose transport in via proton symport (SUCRt2)
   H+ [extracellular space] + Sucrose [extracellular space] -> H+ [cytosol] + Sucrose [cytosol]
   Genes: CLOINNGCF_022693625_15650

25. Thymine reversible transport via facilated diffusion (THYMt)
   Thymine [extracellular space] <-> Thymine [cytosol]
   Genes: CLOINNGCF_022693625_08325

26. Uracil transport via facilated diffusion (URAt)
   Uracil [extracellular space] <-> Uracil [cytosol]
   Genes: CLOINNGCF_022693625_08325

27. D xylose reversible transport (XYLt)
   D-Xylose [extracellular space] <-> D-Xylose [cytosol]
   Genes: CLOINNGCF_022693625_03465 and CLOINNGCF_022693625_04905 and CLOINNGCF_022693625_04910 and CLOINNGCF_022693625_20110

Boundary reactions, extracellular space, both ways: L Arabinitol; Octadecenoate (n-C18:1).

Boundary reactions, cytosol, both ways: D-Aspartate.

Genes: CLOINNGCF_022693625_22855, CLOINNGCF_022693625_10900, CLOINNGCF_022693625_22300, CLOINNGCF_022693625_04155, CLOINNGCF_022693625_14395, CLOINNGCF_022693625_17550, CLOINNGCF_022693625_14750, CLOINNGCF_022693625_21650, CLOINNGCF_022693625_01000, CLOINNGCF_022693625_04140, CLOINNGCF_022693625_10050, CLOINNGCF_022693625_10195, CLOINNGCF_022693625_14025, CLOINNGCF_022693625_14030, CLOINNGCF_022693625_22815, CLOINNGCF_022693625_22820, CLOINNGCF_022693625_22825, CLOINNGCF_022693625_13680, CLOINNGCF_022693625_14675, CLOINNGCF_022693625_14680, CLOINNGCF_022693625_19605, CLOINNGCF_022693625_19610, CLOINNGCF_022693625_00950, CLOINNGCF_022693625_16845, CLOINNGCF_022693625_17400, CLOINNGCF_022693625_01690, CLOINNGCF_022693625_09020, CLOINNGCF_022693625_17845, CLOINNGCF_022693625_01950, CLOINNGCF_022693625_01955, CLOINNGCF_022693625_19945, CLOINNGCF_022693625_19955, CLOINNGCF_022693625_03350, CLOINNGCF_022693625_17075, CLOINNGCF_022693625_20045, CLOINNGCF_022693625_22105, CLOINNGCF_022693625_22935, CLOINNGCF_022693625_22945, CLOINNGCF_022693625_22950, CLOINNGCF_022693625_22955, CLOINNGCF_022693625_08325, CLOINNGCF_022693625_04250, CLOINNGCF_022693625_11485, CLOINNGCF_022693625_15650, CLOINNGCF_022693625_04730, CLOINNGCF_022693625_21460, CLOINNGCF_022693625_10605, CLOINNGCF_022693625_08485, CLOINNGCF_022693625_03465, CLOINNGCF_022693625_04905, CLOINNGCF_022693625_04910, CLOINNGCF_022693625_20110